BT (cumbof/muODE): ethylene biosynthesis II (microbes)
Organism: an organism or community that the file does not name
6 reactions and 1 gene.

1. L-Glutamate 5-semialdehyde:NAD+ oxidoreductase (rxn00183_c0), EC 1.2.1.88
   H2O + NAD + L-Glutamate5-semialdehyde -> 2 H+ + NADH + L-Glutamate  (cytosol)
   Genes: CP092641_1_988
   KEGG R00245; MetaNetX MNXR103352

2. (S)-1-pyrroline-5-carboxylate:NAD+ oxidoreductase (rxn00503_c0), EC 1.2.1.88
   2 H2O + NAD + 1-Pyrroline-5-carboxylate -> H+ + NADH + L-Glutamate  (cytosol)
   Genes: CP092641_1_988
   KEGG R00707; MetaNetX MNXR102301

3. (S)-1-pyrroline-5-carboxylate:NADP+ oxidoreductase (rxn00504_c0), EC 1.2.1.88
   2 H2O + NADP + 1-Pyrroline-5-carboxylate -> H+ + NADPH + L-Glutamate  (cytosol)
   Genes: CP092641_1_988
   KEGG R00708; MetaNetX MNXR106651

4. L-1-Pyrroline-3-hydroxy-5-carboxylate:NAD+ oxidoreductase (rxn03071_c0), EC 1.2.1.88
   2 H2O + NAD + 3-Hydroxy-L-1-pyrroline-5-carboxylate <-> H+ + NADH + 4-Hydroxy-L-glutamate  (cytosol)
   Genes: CP092641_1_988

5. L-1-Pyrroline-3-hydroxy-5-carboxylate:NADP+ oxidoreductase (rxn03072_c0), EC 1.2.1.88
   2 H2O + NADP + 3-Hydroxy-L-1-pyrroline-5-carboxylate <-> H+ + NADPH + 4-Hydroxy-L-glutamate  (cytosol)
   Genes: CP092641_1_988

6. L-erythro-4-Hydroxyglutamate:NAD+ oxidoreductase (rxn03424_c0), EC 1.2.1.88
   2 H+ + NADH + 4-Hydroxy-L-glutamate <-> H2O + NAD + L-4-Hydroxyglutamatesemialdehyde  (cytosol)
   Genes: CP092641_1_988